Starch and sucrose metabolism in Corynebacterium diphtheriae (strain ATCC 27012 / C7 (beta))
Subsystem of Path2Models BMID000000140523, a genome-scale metabolic model of Corynebacterium diphtheriae (strain ATCC 27012 / C7 (beta)). It holds 21 reactions and 26 genes.
The model assigns no subsystems; reactions are grouped by the KEGG pathway of their KEGG reaction, so a group may be only a fragment of its pathway. Arrows are two-way because the pipeline did not curate directions.

1. alpha-D-Glucose 6-phosphate ketol-isomerase, EC 5.3.1.9
   beta-D-fructofuranose 6-phosphate(2-) <-> alpha-D-glucose 6-phosphate(2-)  (intracellular)
   Genes: CDC7B_0753 or MetaCyc_GHGE_775_MONOMER

2. alpha-D-Glucose 1-phosphate 1,6-phosphomutase, EC 5.4.2.10, 5.4.2.2, 5.4.2.5, 5.4.2.6, 5.4.2.8
   alpha-D-glucose 6-phosphate(2-) <-> alpha-D-glucose 1-phosphate(2-)  (intracellular)
   Genes: CDC7B_1842 or MetaCyc_GHGE_1891_MONOMER

3. UTP:alpha-D-glucose-1-phosphate uridylyltransferase, EC 2.7.7.9
   H(+) + diphosphate(3-) + UDP-D-glucose(2-) <-> H(+) + UTP (3-) + alpha-D-glucose 1-phosphate(2-)  (intracellular)
   Genes: CDC7B_0782 or MetaCyc_GHGE_804_MONOMER

4. ATP:alpha-D-glucose-1-phosphate adenylyltransferase, EC 2.7.7.27
   H(+) + ATP + alpha-D-glucose 1-phosphate(2-) <-> diphosphate(3-) + ADP-D-glucose  (intracellular)
   Genes: CDC7B_0905 or MetaCyc_GHGE_929_MONOMER

5. ADP-glucose:1,4-alpha-D-glucan 4-alpha-D-glucosyltransferase, EC 2.4.1.21
   linear maltodextrin + ADP <-> ADP-D-glucose + linear maltodextrin  (intracellular)
   Genes: CDC7B_0904

6. 1,4-alpha-D-Glucan:1,4-alpha-D-glucan 6-alpha-D-(1,4-alpha-D-glucano)-transferase, EC 2.4.1.18
   linear maltodextrin <-> starch  (intracellular)
   Genes: CDC7B_0983

7. 1,4-alpha-D-Glucan glucanohydrolase, EC 3.2.1.1
   starch <-> starch + H2O  (intracellular)
   Genes: CDC7B_0488

8. 1,4-alpha-D-Glucan:orthophosphate alpha-D-glucosyltransferase, EC 2.4.1.1
   linear maltodextrin + alpha-D-glucose 1-phosphate(2-) <-> starch + phosphate  (intracellular)
   Genes: CDC7B_1550

9. R09995
   alpha,alpha-trehalose <-> starch  (intracellular)
   Genes: CDC7B_1569

10. 1,4-alpha-D-Glucan:1,4-alpha-D-glucan 4-alpha-D-glycosyltransferase, EC 2.4.1.25
   maltose <-> D-glucopyranose + linear maltodextrin  (intracellular)
   Genes: CDC7B_1710 or CDC7B_0487

11. alpha-maltose 1-phosphate:(1->4)-alpha-D-glucan 4-alpha-D-maltosyltransferase, EC 2.4.99.16
   linear maltodextrin + phosphate <-> alpha-maltose 1-phosphate + linear maltodextrin  (intracellular)
   Genes: CDC7B_0984

12. ATP:alpha-D-glucose 6-phosphotransferase, EC 2.7.1.1, 2.7.1.2
   H(+) + alpha-D-glucose 6-phosphate(2-) + ADP <-> ATP + alpha-D-glucose  (intracellular)
   Genes: CDC7B_0474 or CDC7B_1617 or CDC7B_1408

13. sucrose alpha-glucohydrolase, EC 3.2.1.20, 3.2.1.21, 3.2.1.22, 3.2.1.26, 3.2.1.48
   sucrose + H2O <-> beta-D-fructofuranose + alpha-D-glucose  (intracellular)
   Genes: CDC7B_0487 or CDC7B_0902

14. maltose glucohydrolase, EC 3.2.1.20
   maltose + H2O <-> 2 alpha-D-glucose  (intracellular)
   Genes: CDC7B_0487 or CDC7B_1710

15. alpha-D-Glucose 6-phosphate phosphohydrolase, EC 3.1.3.9
   H2O + alpha-D-glucose 6-phosphate(2-) <-> phosphate + alpha-D-glucose  (intracellular)
   Genes: CDC7B_0474 or CDC7B_1408 or CDC7B_1617

16. Sucrose 6-phosphate fructohydrolase, EC 3.2.1.26, 3.2.1.-
   H2O + Sucrose 6-phosphate <-> beta-D-fructofuranose + alpha-D-glucose 6-phosphate(2-)  (intracellular)
   Genes: CDC7B_0902

17. UDPglucose:D-glucose-6-phosphate 1-alpha-D-glucosyltransferase, EC 2.4.1.15
   H(+) + UDP + alpha,alpha-trehalose 6-phosphate(2-) <-> alpha-D-glucose 6-phosphate(2-) + UDP-D-glucose(2-)  (intracellular)
   Genes: CDC7B_1915 or MetaCyc_GHGE_1973_MONOMER

18. UDP-glucose:NAD+ 6-oxidoreductase, EC 1.1.1.22
   H2O + UDP-D-glucose(2-) + 2 NAD(+) <-> 3 H(+) + 2 NADH(2-) + UDP-alpha-D-glucuronate(3-)  (intracellular)
   Genes: CDC7B_2128 or MetaCyc_GHGE_2186_MONOMER

19. Trehalose-6-phosphate phosphohydrolase, EC 3.1.3.12
   H2O + alpha,alpha-trehalose 6-phosphate(2-) <-> alpha,alpha-trehalose + phosphate  (intracellular)
   Genes: CDC7B_1917 or MetaCyc_GHGE_1973_MONOMER

20. Maltose alpha-D-glucosylmutase, EC 5.4.99.16, 5.4.99.6
   alpha,alpha-trehalose <-> maltose  (intracellular)
   Genes: CDC7B_0488

21. beta-D-Glucose 1-phosphate 1,6-phosphomutase, EC 5.4.2.6
   beta-D-glucose 1-phosphate(2-) <-> beta-D-glucose 6-phosphate(2-)  (intracellular)
   Genes: MetaCyc_GHGE_1287_MONOMER